SRR9205925.asm1 (Gibbons-Lab/2021_microbiome_course_data): Terpenoid backbone biosynthesis
Organism: an organism or community that the file does not name
3 reactions and 3 genes.
The model file names no subsystems; reactions are grouped by the subsystem or pathway that their identifiers have in BiGG, VMH, KEGG or MetaCyc, so a group may be only a fragment of its pathway.

1. Geranylgeranyltranstransferase (GGTT), EC 2.5.1.81
   Geranylgeranyl diphosphate + Isopentenyl diphosphate → All trans Pentaprenyl diphosphate + Diphosphate  (cytosol)
   Genes: k141_133_225 or k141_26_6

2. Trans pentaprenyltranstransferase (PPTT), EC 2.5.1.-
   Isopentenyl diphosphate + All trans Pentaprenyl diphosphate → All trans Hexaprenyl diphosphate + Diphosphate  (cytosol)
   Genes: k141_26_6

3. 2C-methyl-D-erythritol 2,4 cyclodiphosphate dehydratase (MECDPDH_syn)
   2-C-methyl-D-erythritol 2,4-cyclodiphosphate + NADPH → 1-hydroxy-2-methyl-2-(E)-butenyl 4-diphosphate + H2O + NADP+  (cytosol)
   Genes: k141_21_2